Klebsiella_oxytoca_Metacyc (JunGeng/Microbiota-D3), a genome-scale metabolic model of Klebsiella oxytoca: subsystems with one or two reactions (part 6 of 7)

2-chlorobenzoate degradation
1. 2-chlorobenzoate 1,2-dioxygenase (2-CHLOROBENZOATE-12-DIOXYGENASE-RXN), EC 1.14.12.13
   2-chlorobenzoate + NADH + oxygen + H+ => CO2 + catechol + chloride + NAD+  (system)
   Genes: WP_046878380.1 or WP_047723860.1
   Evidence: PMID 2610934

nitrate reduction X (dissimilatory, periplasmic)
1. aerobic glycerol 3-phosphate dehydrogenase (RXN0-5260), EC 1.1.5.3
   sn-glycerol 3-phosphate + UQ => glycerone phosphate + UQH2  (system)
   Genes: WP_004854978.1

L-lysine degradation II (L-pipecolate pathway)
1. 2-aminoadipatee:2-oxoglutarate aminotransferase;2-aminoadipate-2-oxoglutarate aminotransferase;L-2-aminoadipate aminotransferase;alpha-aminoadipate aminotransferase (2-AMINOADIPATE-AMINOTRANSFERASE-RXN), EC 2.6.1.39
   2-oxoglutarate + L-2-aminoadipate <=> 2-oxoadipate + L-glutamate  (system)
   Genes: WP_004850592.1 or WP_014227466.1 or WP_032748270.1 or WP_032748288.1 or WP_032749303.1 or WP_047722908.1
2. 1-piperideine 6-carboxylate reductase;tetrahydropiperidine-2-carboxylate reductase;L-piperideine 6-carboxylate reductase (RXN-16267)
   1-piperideine 6-carboxylate + NADPH + 2 H+ => L-pipecolate + NADP+  (system)
   Genes: WP_032749054.1
   Evidence: PMID 24431009

L-lysine degradation V
1. 2-aminoadipatee:2-oxoglutarate aminotransferase;2-aminoadipate-2-oxoglutarate aminotransferase;L-2-aminoadipate aminotransferase;alpha-aminoadipate aminotransferase (2-AMINOADIPATE-AMINOTRANSFERASE-RXN), EC 2.6.1.39
   2-oxoglutarate + L-2-aminoadipate <=> 2-oxoadipate + L-glutamate  (system)
   Genes: WP_004850592.1 or WP_014227466.1 or WP_032748270.1 or WP_032748288.1 or WP_032749303.1 or WP_047722908.1

L-lysine degradation XI (mammalian)
1. 2-aminoadipatee:2-oxoglutarate aminotransferase;2-aminoadipate-2-oxoglutarate aminotransferase;L-2-aminoadipate aminotransferase;alpha-aminoadipate aminotransferase (2-AMINOADIPATE-AMINOTRANSFERASE-RXN), EC 2.6.1.39
   2-oxoglutarate + L-2-aminoadipate <=> 2-oxoadipate + L-glutamate  (system)
   Genes: WP_004850592.1 or WP_014227466.1 or WP_032748270.1 or WP_032748288.1 or WP_032749303.1 or WP_047722908.1

fructose degradation
1. 1-phosphofructokinase (1PFRUCTPHOSN-RXN), EC 2.7.1.56
   ATP + beta-D-fructofuranose 1-phosphate => ADP + beta-D-fructose 1,6-bisphosphate + H+  (system)
   Genes: fruK [WP_004103928.1]

aerobic respiration I (cytochrome c)
1. NADH:ubiquinone oxidoreductase (H+-transporting);NADH dehydrogenase;NADH-ubiquinone oxidoreductase;proton-translocating NADH-quinone oxidoreductase (NADH-DEHYDROG-A-RXN), EC 7.1.1.2
   NADH + H+ + UQ <=> NAD+ + UQH2  (system)
   Genes: nuoB [WP_002913178.1] or WP_004104059.1 or nuoK [WP_004104062.1] or nuoI [WP_004104066.1] or nuoH [WP_004104068.1] or nuoE [WP_004104075.1] or nuoC [WP_004104077.1] or WP_004123140.1 or WP_004852828.1 or WP_004852841.1 or WP_014230252.1 or WP_014839658.1 or WP_025106677.1 or WP_025106678.1
2. succinate dehydrogenase (ubiquinone);succinate:quinone oxidoreductase;succinate-ubiquinone reductase (SUCCINATE-DEHYDROGENASE-UBIQUINONE-RXN), EC 1.3.5.1
   succinate + UQ => fumarate + UQH2  (system)
   Genes: sdhD [WP_004100278.1] or WP_004130526.1 or WP_014228441.1 or WP_025106368.1

aerobic respiration III (alternative oxidase pathway)
1. NADH:ubiquinone oxidoreductase (H+-transporting);NADH dehydrogenase;NADH-ubiquinone oxidoreductase;proton-translocating NADH-quinone oxidoreductase (NADH-DEHYDROG-A-RXN), EC 7.1.1.2
   NADH + H+ + UQ <=> NAD+ + UQH2  (system)
   Genes: nuoB [WP_002913178.1] or WP_004104059.1 or nuoK [WP_004104062.1] or nuoI [WP_004104066.1] or nuoH [WP_004104068.1] or nuoE [WP_004104075.1] or nuoC [WP_004104077.1] or WP_004123140.1 or WP_004852828.1 or WP_004852841.1 or WP_014230252.1 or WP_014839658.1 or WP_025106677.1 or WP_025106678.1
2. succinate dehydrogenase (ubiquinone);succinate:quinone oxidoreductase;succinate-ubiquinone reductase (SUCCINATE-DEHYDROGENASE-UBIQUINONE-RXN), EC 1.3.5.1
   succinate + UQ => fumarate + UQH2  (system)
   Genes: sdhD [WP_004100278.1] or WP_004130526.1 or WP_014228441.1 or WP_025106368.1

Fe(II) oxidation
1. NADH:ubiquinone oxidoreductase (H+-transporting);NADH dehydrogenase;NADH-ubiquinone oxidoreductase;proton-translocating NADH-quinone oxidoreductase (NADH-DEHYDROG-A-RXN), EC 7.1.1.2
   NADH + H+ + UQ <=> NAD+ + UQH2  (system)
   Genes: nuoB [WP_002913178.1] or WP_004104059.1 or nuoK [WP_004104062.1] or nuoI [WP_004104066.1] or nuoH [WP_004104068.1] or nuoE [WP_004104075.1] or nuoC [WP_004104077.1] or WP_004123140.1 or WP_004852828.1 or WP_004852841.1 or WP_014230252.1 or WP_014839658.1 or WP_025106677.1 or WP_025106678.1

NADH to cytochrome bd oxidase electron transfer I
1. NADH:ubiquinone oxidoreductase (H+-transporting);NADH dehydrogenase;NADH-ubiquinone oxidoreductase;proton-translocating NADH-quinone oxidoreductase (NADH-DEHYDROG-A-RXN), EC 7.1.1.2
   NADH + H+ + UQ <=> NAD+ + UQH2  (system)
   Genes: nuoB [WP_002913178.1] or WP_004104059.1 or nuoK [WP_004104062.1] or nuoI [WP_004104066.1] or nuoH [WP_004104068.1] or nuoE [WP_004104075.1] or nuoC [WP_004104077.1] or WP_004123140.1 or WP_004852828.1 or WP_004852841.1 or WP_014230252.1 or WP_014839658.1 or WP_025106677.1 or WP_025106678.1
2. cytochrome bd-II terminal oxidase;cytochrome bd-I ubiquinol oxidase (RXN0-5266)
   oxygen + 2 UQH2 => 2 UQ + 2 H2O  (system)
   Genes: WP_004130574.1 or WP_004848954.1 or WP_014229228.1 or WP_014229613.1 or WP_047723718.1 or WP_047723838.1

vitamin K-epoxide cycle
1. phylloquinone reductase (RXN-19671), EC 1.6.5.2
   phylloquinone + NADH-P-OR-NOP + H+ => phylloquinol + NAD(P)+  (system)
   Genes: WP_047724621.1

superpathway of glycolysis, pyruvate dehydrogenase, TCA, and glyoxylate bypass
1. pyruvate dehydrogenase (PYRUVDEH-RXN)
   coenzyme A + NAD+ + pyruvate => acetyl-CoA + CO2 + NADH  (system)
   Genes: lpdA [WP_004098637.1] or WP_047723901.1 or WP_047724460.1

pyruvate fermentation to acetate V
1. pyruvate dehydrogenase (PYRUVDEH-RXN)
   coenzyme A + NAD+ + pyruvate => acetyl-CoA + CO2 + NADH  (system)
   Genes: lpdA [WP_004098637.1] or WP_047723901.1 or WP_047724460.1
2. succinyl-CoA synthetase (ADP-forming);succinate-CoA ligase;Succinyl-CoA ligase;succinyl-CoA ligase (SUCCCOASYN-RXN), EC 6.2.1.5
   ATP + coenzyme A + succinate <=> ADP + phosphate + succinyl-CoA  (system)
   Genes: sucD [WP_004100288.1] or WP_004848923.1

pyruvate to cytochrome bd oxidase electron transfer
1. pyruvate oxidase (RXN-11496), EC 1.2.5.1
   pyruvate + UQ + H2O => acetate + CO2 + UQH2  (system)
   Genes: WP_025108290.1
2. cytochrome bd-II terminal oxidase;cytochrome bd-I ubiquinol oxidase (RXN0-5266)
   oxygen + 2 UQH2 => 2 UQ + 2 H2O  (system)
   Genes: WP_004130574.1 or WP_004848954.1 or WP_014229228.1 or WP_014229613.1 or WP_047723718.1 or WP_047723838.1

L-glutamine degradation II
1. L-glutamate:NADP+ oxidoreductase (transaminating);glutamate synthase (GLUTAMATESYN-RXN), EC 1.4.1.13
   2-oxoglutarate + L-glutamine + NADPH + H+ => 2 L-glutamate + NADP+  (system)
   Genes: WP_004854608.1 or WP_025106618.1 or WP_025108152.1 or WP_047723611.1

L-glutamate biosynthesis I
1. L-glutamate:NADP+ oxidoreductase (transaminating);glutamate synthase (GLUTAMATESYN-RXN), EC 1.4.1.13
   2-oxoglutarate + L-glutamine + NADPH + H+ => 2 L-glutamate + NADP+  (system)
   Genes: WP_004854608.1 or WP_025106618.1 or WP_025108152.1 or WP_047723611.1

pinoresinol degradation
1. vanillin dehydrogenase (1.2.1.67-RXN), EC 1.2.1.67
   NAD+ + vanillin + H2O => NADH + 2 H+ + vanillate  (system)
   Genes: WP_047723845.1

vanillin and vanillate degradation I
1. vanillin dehydrogenase (1.2.1.67-RXN), EC 1.2.1.67
   NAD+ + vanillin + H2O => NADH + 2 H+ + vanillate  (system)
   Genes: WP_047723845.1

vanillin and vanillate degradation II
1. vanillin dehydrogenase (1.2.1.67-RXN), EC 1.2.1.67
   NAD+ + vanillin + H2O => NADH + 2 H+ + vanillate  (system)
   Genes: WP_047723845.1
2. vanillate monooxygenase (RXN-10891), EC 1.14.13.82
   NADH + oxygen + H+ + vanillate => protocatechuate + formaldehyde + NAD+ + H2O  (system)
   Genes: WP_004854140.1 or WP_047724124.1

4-hydroxyacetophenone degradation
1. 4-hydroxymuconic-semialdehyde dehydrogenase (1.2.1.61-RXN), EC 1.2.1.61
   (2Z,4E)-4-hydroxy-6-oxohexa-2,4-dienoate + NAD+ + H2O => 2-maleylacetate + NADH + 2 H+  (system)
   Genes: WP_032751220.1

4-nitrophenol degradation I
1. 4-hydroxymuconic-semialdehyde dehydrogenase (1.2.1.61-RXN), EC 1.2.1.61
   (2Z,4E)-4-hydroxy-6-oxohexa-2,4-dienoate + NAD+ + H2O => 2-maleylacetate + NADH + 2 H+  (system)
   Genes: WP_032751220.1

ATP biosynthesis
1. ATP synthase;H+-translocating V-ATPase;ATP hydrolase (ATPSYN-RXN), EC 7.1.2.2
   ATP + H2O <=> ADP + H+ + phosphate  (system)
   Genes: EL226_RS01465 [WP_004107274.1] or atpD [WP_004107276.1] or atpG [WP_004107278.1] or atpF [WP_004107293.1] or WP_004855764.1

adenosylcobalamin salvage from cobalamin
1. cob(II)alamin reductase (RXN-19334)
   2 CPD-20904 + Reduced-Flavoproteins => 2 CPD-20905 + Oxidized-Flavoproteins + 2 H+  (system)
   Genes: WP_047722978.1 or WP_047723723.1

cobalamin salvage (eukaryotic)
1. cob(II)alamin reductase (RXN-19334)
   2 CPD-20904 + Reduced-Flavoproteins => 2 CPD-20905 + Oxidized-Flavoproteins + 2 H+  (system)
   Genes: WP_047722978.1 or WP_047723723.1

meso-butanediol biosynthesis I
1. (R,S)-butanediol dehydrogenase [(R)-acetoin-forming];[(R)-acetoin forming]-meso-2,3-butanediol dehydrogenase (RXN-11035)
   (R,S)-2,3-butanediol + NAD+ <=> (R)-acetoin + NADH + H+  (system)
   Genes: WP_032751132.1 or WP_047723697.1

tabtoxinine-beta-lactam biosynthesis
1. beta-tabtoxin peptidase (RXN-19255)
   beta-tabtoxin + H2O => tabtoxinine-beta-lactam + L-threonine  (system)
   Genes: WP_032719778.1 or WP_032748545.1 or WP_032749828.1 or WP_047724607.1
   Evidence: PMID 22994681

formate to nitrite electron transfer
1. formate dehydrogenase;formate dehydrogenase N (FORMATEDEHYDROG-RXN), EC 1.17.5.3
   formate + Menaquinones + H+ => CO2 + MQH2  (system)
   Genes: fdoI [WP_004107380.1] or WP_004120645.1 or WP_014227375.1 or WP_014838425.1 or WP_142988914.1 or WP_142988920.1

formate to trimethylamine N-oxide electron transfer
1. formate dehydrogenase;formate dehydrogenase N (FORMATEDEHYDROG-RXN), EC 1.17.5.3
   formate + Menaquinones + H+ => CO2 + MQH2  (system)
   Genes: fdoI [WP_004107380.1] or WP_004120645.1 or WP_014227375.1 or WP_014838425.1 or WP_142988914.1 or WP_142988920.1

formate to dimethyl sulfoxide electron transfer
1. formate dehydrogenase;formate dehydrogenase N (FORMATEDEHYDROG-RXN), EC 1.17.5.3
   formate + Menaquinones + H+ => CO2 + MQH2  (system)
   Genes: fdoI [WP_004107380.1] or WP_004120645.1 or WP_014227375.1 or WP_014838425.1 or WP_142988914.1 or WP_142988920.1
2. dimethyl sulfoxide reductase (DIMESULFREDUCT-RXN), EC 1.8.5.3
   dimethyl sulfoxide + MQH2 => dimethyl sulfide + Menaquinones + H2O  (system)
   Genes: WP_032719195.1 or WP_047724197.1 or WP_047724198.1

nitrate reduction III (dissimilatory)
1. formate dehydrogenase;formate dehydrogenase N (FORMATEDEHYDROG-RXN), EC 1.17.5.3
   formate + Menaquinones + H+ => CO2 + MQH2  (system)
   Genes: fdoI [WP_004107380.1] or WP_004120645.1 or WP_014227375.1 or WP_014838425.1 or WP_142988914.1 or WP_142988920.1
2. nitrate reductase;menaquinol:nitrate oxidoreductase (RXN0-3501), EC 1.7.5.1
   MQH2 + nitrate => Menaquinones + nitrite + H2O  (system)
   Genes: WP_014229275.1 or WP_014229742.1 or WP_014229744.1 or WP_014229745.1 or WP_014838419.1 or WP_032749182.1

L-asparagine biosynthesis I
1. asparagine synthetase;L-aspartate:L-glutamine amido-ligase (AMP-forming) (ASNSYNB-RXN), EC 6.3.5.4
   ATP + L-glutamine + L-aspartate + H2O => AMP + L-asparagine + L-glutamate + diphosphate + H+  (system)
   Genes: WP_047724246.1

D-malate degradation
1. D-malate dehydrogenase (decarboxylating) (1.1.1.83-RXN), EC 1.1.1.83
   (R)-malate + NAD+ => CO2 + NADH + pyruvate  (system)
   Genes: WP_014838053.1

androgen biosynthesis
1. Aldo-keto reductase family 1 member C3;androstenedione reductase (1.1.1.64-RXN), EC 1.1.1.64
   androst-4-ene-3,17-dione + NADPH + H+ => NADP+ + testosterone  (system)
   Genes: WP_047723885.1

L-malate degradation II
1. malic enzyme (NAD);malate dehydrogenase;malate dehydrogenase, NAD-requiring;NAD+-dependent malate dehydrogenase (1.1.1.39-RXN), EC 1.1.1.38
   (S)-malate + NAD+ => CO2 + NADH + pyruvate  (system)
   Genes: WP_014229295.1

L-carnitine degradation III
1. malic enzyme (NAD);malate dehydrogenase;malate dehydrogenase, NAD-requiring;NAD+-dependent malate dehydrogenase (1.1.1.39-RXN), EC 1.1.1.38
   (S)-malate + NAD+ => CO2 + NADH + pyruvate  (system)
   Genes: WP_014229295.1

carbon disulfide oxidation III (metazoa)
1. carbonyl sulfide hydrolase (RXN-1901), EC 3.13.1.7
   carbonyl sulfide + H2O => CO2 + hydrogen sulfide  (system)
   Genes: WP_032751514.1

thiocyanate degradation II
1. carbonyl sulfide hydrolase (RXN-1901), EC 3.13.1.7
   carbonyl sulfide + H2O => CO2 + hydrogen sulfide  (system)
   Genes: WP_032751514.1

carbon disulfide oxidation II (aerobic)
1. carbonyl sulfide hydrolase (RXN-1901), EC 3.13.1.7
   carbonyl sulfide + H2O => CO2 + hydrogen sulfide  (system)
   Genes: WP_032751514.1

carbon disulfide oxidation I (anaerobic)
1. carbonyl sulfide hydrolase (RXN-1901), EC 3.13.1.7
   carbonyl sulfide + H2O => CO2 + hydrogen sulfide  (system)
   Genes: WP_032751514.1

glycerol-3-phosphate to fumarate electron transfer
1. fumarate reductase (R601-RXN), EC 1.3.5.4
   fumarate + MQH2 <=> Menaquinones + succinate  (system)
   Genes: WP_004097938.1 or WP_004097939.1 or WP_004097940.1 or WP_025107641.1
2. glycerol-3-phosphate dehydrogenase, anaerobic (RXN-15740), EC 1.1.5.3
   sn-glycerol 3-phosphate + Menaquinones => glycerone phosphate + MQH2  (system)
   Genes: WP_047723181.1 or WP_047723182.1 or WP_047723184.1

hydrogen to fumarate electron transfer
1. fumarate reductase (R601-RXN), EC 1.3.5.4
   fumarate + MQH2 <=> Menaquinones + succinate  (system)
   Genes: WP_004097938.1 or WP_004097939.1 or WP_004097940.1 or WP_025107641.1

NADH to fumarate electron transfer
1. fumarate reductase (R601-RXN), EC 1.3.5.4
   fumarate + MQH2 <=> Menaquinones + succinate  (system)
   Genes: WP_004097938.1 or WP_004097939.1 or WP_004097940.1 or WP_025107641.1
2. NADH:menaquinone oxidoreductase (H+-transporting) (RXN0-5388)
   Menaquinones + NADH + H+ => MQH2 + NAD+  (system)
   Genes: nuoB [WP_002913178.1] or WP_004104059.1 or nuoK [WP_004104062.1] or nuoI [WP_004104066.1] or nuoH [WP_004104068.1] or nuoE [WP_004104075.1] or nuoC [WP_004104077.1] or WP_004123140.1 or WP_004852828.1 or WP_004852841.1 or WP_014230252.1 or WP_025106677.1 or WP_025106678.1

nitrate reduction IX (dissimilatory)
1. nitrate reductase;menaquinol:nitrate oxidoreductase (RXN0-3501), EC 1.7.5.1
   MQH2 + nitrate => Menaquinones + nitrite + H2O  (system)
   Genes: WP_014229275.1 or WP_014229742.1 or WP_014229744.1 or WP_014229745.1 or WP_014838419.1 or WP_032749182.1
2. glycerol-3-phosphate dehydrogenase, anaerobic (RXN-15740), EC 1.1.5.3
   sn-glycerol 3-phosphate + Menaquinones => glycerone phosphate + MQH2  (system)
   Genes: WP_047723181.1 or WP_047723182.1 or WP_047723184.1

nitrate reduction VIII (dissimilatory)
1. nitrate reductase;menaquinol:nitrate oxidoreductase (RXN0-3501), EC 1.7.5.1
   MQH2 + nitrate => Menaquinones + nitrite + H2O  (system)
   Genes: WP_014229275.1 or WP_014229742.1 or WP_014229744.1 or WP_014229745.1 or WP_014838419.1 or WP_032749182.1
2. NADH:menaquinone oxidoreductase (H+-transporting) (RXN0-5388)
   Menaquinones + NADH + H+ => MQH2 + NAD+  (system)
   Genes: nuoB [WP_002913178.1] or WP_004104059.1 or nuoK [WP_004104062.1] or nuoI [WP_004104066.1] or nuoH [WP_004104068.1] or nuoE [WP_004104075.1] or nuoC [WP_004104077.1] or WP_004123140.1 or WP_004852828.1 or WP_004852841.1 or WP_014230252.1 or WP_025106677.1 or WP_025106678.1

phosalacine biosynthesis
1. demethyl-phosphinothricin N-acetyltransferase (RXN-10837), EC 2.3.1.183
   acetyl-CoA + demethyl-L-phosphinothricin => coenzyme A + N-acetyldemethyl-L-phosphinothricin + H+  (system)
   Genes: WP_004138576.1
   Evidence: PMID 19516340

phosphinothricin tripeptide biosynthesis
1. demethyl-phosphinothricin N-acetyltransferase (RXN-10837), EC 2.3.1.183
   acetyl-CoA + demethyl-L-phosphinothricin => coenzyme A + N-acetyldemethyl-L-phosphinothricin + H+  (system)
   Genes: WP_004138576.1
   Evidence: PMID 19516340

protein N-glycosylation processing phase (plants and animals)
1. Glc2Man9GlcNAc2 alpha-1,3-glucosidase (RXN-18907), EC 3.2.1.207
   Glc2Man9GlcNAc2-proteins + H2O => alpha-D-glucopyranose + GlcMan9GlcNAc2-proteins  (system)
   Genes: WP_047724215.1
2. Glc1Man9GlcNAc2 alpha-1,3-glucosidase (RXN-18908), EC 3.2.1.207
   GlcMan9GlcNAc2-proteins + H2O => alpha-D-glucopyranose + Man9GlcNAc2-proteins  (system)
   Genes: WP_047724215.1

protein N-glycosylation processing phase (yeast)
1. Glc2Man9GlcNAc2 alpha-1,3-glucosidase (RXN-18907), EC 3.2.1.207
   Glc2Man9GlcNAc2-proteins + H2O => alpha-D-glucopyranose + GlcMan9GlcNAc2-proteins  (system)
   Genes: WP_047724215.1
2. Glc1Man9GlcNAc2 alpha-1,3-glucosidase (RXN-18908), EC 3.2.1.207
   GlcMan9GlcNAc2-proteins + H2O => alpha-D-glucopyranose + Man9GlcNAc2-proteins  (system)
   Genes: WP_047724215.1

penicillin G and penicillin V biosynthesis
1. phenylacetate-CoA ligase;phenylacetyl-CoA ligase (RXN-10819), EC 6.2.1.30
   ATP + coenzyme A + phenylacetate => AMP + phenylacetyl-CoA + diphosphate  (system)
   Genes: WP_004850513.1

phenylacetate degradation II (anaerobic)
1. phenylacetate-CoA ligase;phenylacetyl-CoA ligase (RXN-10819), EC 6.2.1.30
   ATP + coenzyme A + phenylacetate => AMP + phenylacetyl-CoA + diphosphate  (system)
   Genes: WP_004850513.1

L-phenylalanine degradation VI (Stickland reaction)
1. phenylalanine aminotransferase;phenylalanine transaminase;glutamate:phenylpyruvate aminotransferase;glutamate:phenylalanine aminotransferase;L-phenylalanine aminotransferase;L-phenylalanine:2-oxoglutarate aminotransferase;L-phenylalanine transaminase (RXN-10814), EC 2.6.1.1, 2.6.1.57, 2.6.1.27
   2-oxoglutarate + L-phenylalanine <=> L-glutamate + 3-phenyl-2-oxopropanoate  (system)
   Genes: WP_004097473.1 or WP_009653304.1 or WP_032747494.1

L-phenylalanine degradation II (anaerobic)
1. phenylalanine aminotransferase;phenylalanine transaminase;glutamate:phenylpyruvate aminotransferase;glutamate:phenylalanine aminotransferase;L-phenylalanine aminotransferase;L-phenylalanine:2-oxoglutarate aminotransferase;L-phenylalanine transaminase (RXN-10814), EC 2.6.1.1, 2.6.1.57, 2.6.1.27
   2-oxoglutarate + L-phenylalanine <=> L-glutamate + 3-phenyl-2-oxopropanoate  (system)
   Genes: WP_004097473.1 or WP_009653304.1 or WP_032747494.1
2. phenylacetaldehyde dehydrogenase (PHENDEHYD-RXN), EC 1.2.1.39
   NAD+ + phenylacetaldehyde + H2O <=> NADH + phenylacetate + 2 H+  (system)
   Genes: WP_047723807.1

NADH to trimethylamine N-oxide electron transfer
1. NADH:menaquinone oxidoreductase (H+-transporting) (RXN0-5388)
   Menaquinones + NADH + H+ => MQH2 + NAD+  (system)
   Genes: nuoB [WP_002913178.1] or WP_004104059.1 or nuoK [WP_004104062.1] or nuoI [WP_004104066.1] or nuoH [WP_004104068.1] or nuoE [WP_004104075.1] or nuoC [WP_004104077.1] or WP_004123140.1 or WP_004852828.1 or WP_004852841.1 or WP_014230252.1 or WP_025106677.1 or WP_025106678.1

NADH to dimethyl sulfoxide electron transfer
1. NADH:menaquinone oxidoreductase (H+-transporting) (RXN0-5388)
   Menaquinones + NADH + H+ => MQH2 + NAD+  (system)
   Genes: nuoB [WP_002913178.1] or WP_004104059.1 or nuoK [WP_004104062.1] or nuoI [WP_004104066.1] or nuoH [WP_004104068.1] or nuoE [WP_004104075.1] or nuoC [WP_004104077.1] or WP_004123140.1 or WP_004852828.1 or WP_004852841.1 or WP_014230252.1 or WP_025106677.1 or WP_025106678.1
2. dimethyl sulfoxide reductase (DIMESULFREDUCT-RXN), EC 1.8.5.3
   dimethyl sulfoxide + MQH2 => dimethyl sulfide + Menaquinones + H2O  (system)
   Genes: WP_032719195.1 or WP_047724197.1 or WP_047724198.1

nitrate reduction I (denitrification)
1. nitrate:nitrite antiporter (TRANS-RXN0-239)
   =>
   Genes: WP_032749179.1

nitrate reduction VII (denitrification)
1. nitrate:nitrite antiporter (TRANS-RXN0-239)
   =>
   Genes: WP_032749179.1

cellulose degradation II (fungi)
1. cellobiose beta-glucosidase (RXN-10773), EC 3.2.1.21
   beta-D-cellobiose + H2O => 2 D-Glucose  (system)
   Genes: WP_047724014.1

hydrogen to dimethyl sulfoxide electron transfer
1. dimethyl sulfoxide reductase (DIMESULFREDUCT-RXN), EC 1.8.5.3
   dimethyl sulfoxide + MQH2 => dimethyl sulfide + Menaquinones + H2O  (system)
   Genes: WP_032719195.1 or WP_047724197.1 or WP_047724198.1

IM-2 type gamma-butyrolactones biosynthesis
1. A-factor type gamma-butyrolactone 6-reductase (6R-forming) (RXN-18656)
   A-factor type gamma-butyrolactone + NADPH + H+ => IM-2-type-lactones + NADP+  (system)
   Genes: WP_032719951.1 or WP_032751196.1

D-threonate degradation
1. D-threonate 4-kinase (RXN-18596), EC 2.7.1.219
   ATP + D-threonate => ADP + 4-phospho-D-threonate + H+  (system)
   Genes: WP_047724453.1

jasmonoyl-L-isoleucine inactivation
1. 12-hydroxyjasmonoyl-L-isoleucine hydrolase (RXN-18481), EC 3.5.1.127
   (+)-7-epi-12-hydroxyjasmonoyl-L-isoleucine + H2O => cis-tuberonic acid + L-isoleucine  (system)
   Genes: WP_047723850.1

succinate to cytochrome bd oxidase electron transfer
1. cytochrome bd-II terminal oxidase;cytochrome bd-I ubiquinol oxidase (RXN0-5266)
   oxygen + 2 UQH2 => 2 UQ + 2 H2O  (system)
   Genes: WP_004130574.1 or WP_004848954.1 or WP_014229228.1 or WP_014229613.1 or WP_047723718.1 or WP_047723838.1
2. succinate dehydrogenase (ubiquinone);succinate:quinone oxidoreductase;succinate-ubiquinone reductase (SUCCINATE-DEHYDROGENASE-UBIQUINONE-RXN), EC 1.3.5.1
   succinate + UQ => fumarate + UQH2  (system)
   Genes: sdhD [WP_004100278.1] or WP_004130526.1 or WP_014228441.1 or WP_025106368.1

ectoine degradation
1. ectoine hydrolase (RXN-18397), EC 3.5.4.44
   ectoine + H2O => (2S)-2-acetamido-4-aminobutanoate  (system)
   Genes: WP_014228693.1
2. diaminobutyrate aminotransferase;L-2,4-diaminobutyrate:2-ketoglutarate 4-aminotransferase;diaminobutyrate--2-oxoglutarate transaminase;diaminobutyratemdash2-oxoglutarate transaminase;diaminobutyrate-2-oxoglutarate transaminase;L-2,4-diaminobutyrate aminotransferase (R101-RXN), EC 2.6.1.76
   2-oxoglutarate + L-2,4-diaminobutanoate <=> L-glutamate + L-aspartate 4-semialdehyde  (system)
   Genes: WP_009652210.1

dimethyl sulfide degradation II (oxidation)
1. methanesulfonate monooxygenase (RXN-18086), EC 1.14.14.34
   methanesulfonate + FMNH2 + oxygen => FMN + formaldehyde + 2 H+ + sulfite + H2O  (system)
   Genes: WP_014226611.1
   Evidence: PMID 10094704, 8932698

roseoflavin biosynthesis
1. riboflavin kinase (RIBOFLAVINKIN-RXN), EC 2.7.1.26
   ATP + riboflavin => ADP + FMN + H+  (system)
   Genes: WP_004098483.1

erythritol degradation I
1. erythritol kinase (D-erythritol 1-phosphate-forming) (RXN-17770), EC 2.7.1.215
   ATP + erythritol => ADP + D-erythritol 1-phosphate + H+  (system)
   Genes: WP_047724259.1

L-threitol degradation
1. L-threitol dehydrogenase (RXN-17764)
   L-threitol + NAD+ <=> L-erythrulose + NADH + H+  (system)
   Genes: WP_004848867.1
   Evidence: PMID 26560079

erythritol degradation II
1. erythritol dehydrogenase (RXN-17763)
   erythritol + NAD+ <=> D-erythrulose + NADH + H+  (system)
   Genes: WP_004848867.1
   Evidence: PMID 26560079

D-xylose degradation I
1. D-xylose isomerase (XYLISOM-RXN), EC 5.3.1.5
   Xylose <=> D-xylulose  (system)
   Genes: WP_025106783.1
2. D-xylulokinase;xylulose kinase;D-xyulokinase;D-xylulose kinase (XYLULOKIN-RXN), EC 2.7.1.17
   ATP + D-xylulose => ADP + H+ + D-xylulose 5-phosphate  (system)
   Genes: WP_014227203.1 or WP_025107792.1 or WP_047722946.1

D-arabitol degradation
1. D-xylulokinase;xylulose kinase;D-xyulokinase;D-xylulose kinase (XYLULOKIN-RXN), EC 2.7.1.17
   ATP + D-xylulose => ADP + H+ + D-xylulose 5-phosphate  (system)
   Genes: WP_014227203.1 or WP_025107792.1 or WP_047722946.1

aldoxime degradation
1. 3-cyanopyridine hydratase (R313-RXN), EC 4.2.1.84
   3-cyanopyridine + H2O => nicotinamide  (system)
   Genes: WP_009652266.1 or WP_032749087.1
2. nicotinamidase;nicotinamide amidase (NICOTINAMID-RXN), EC 3.5.1.19
   nicotinamide + H2O => ammonium + nicotinate  (system)
   Genes: WP_032749086.1 or WP_047724039.1

xanthine and xanthosine salvage
1. xanthosine phosphorylase;purine nucleoside phosphorylase (XANTHOSINEPHOSPHORY-RXN), EC 2.4.2.1
   phosphate + xanthosine => alpha-D-ribose-1-phosphate + xanthine  (system)
   Genes: ppnP [WP_004099395.1] or WP_047723146.1
   Evidence: PMID 11337031, 12180982
2. xanthine phosphoribosyltransferase (XANPRIBOSYLTRAN-RXN), EC 2.4.2.22
   5-phospho-alpha-D-ribose 1-diphosphate + xanthine => diphosphate + XMP  (system)
   Genes: WP_004129200.1

benzoyl-CoA degradation III (anaerobic)
1. 2-hydroxycyclohexanecarboxyl-CoA dehydrogenase (R267-RXN)
   2-hydroxy-cyclohexane-1-carbonyl-CoA + NAD+ => 2-ketocyclohexane-1-carbonyl-CoA + NADH + H+  (system)
   Genes: WP_032749718.1

allantoin degradation to glyoxylate II
1. (S)-ureidoglycine aminohydrolase (URUR-RXN), EC 3.5.3.26
   (S)-ureidoglycine + H2O => ammonium + (S)-ureidoglycolate  (system)
   Genes: WP_047724294.1

heme b biosynthesis IV (Gram-positive bacteria)
1. uroporphyrinogen-III decarboxylase;uroporphyrinogen decarboxylase;uroporphyrinogen III decarboxylase (UROGENDECARBOX-RXN), EC 4.1.1.37
   4 H+ + uroporphyrinogen-III => 4 CO2 + coproporphyrinogen III  (system)
   Genes: WP_014227501.1

allantoin degradation to glyoxylate III
1. ureidoglycolate urea-lyase;ureidoglycolate lyase (UREIDOGLYCOLATE-LYASE-RXN), EC 4.3.2.3
   (S)-ureidoglycolate => glyoxylate + urea  (system)
   Genes: WP_032748336.1

allantoin degradation to glyoxylate I
1. ureidoglycolate urea-lyase;ureidoglycolate lyase (UREIDOGLYCOLATE-LYASE-RXN), EC 4.3.2.3
   (S)-ureidoglycolate => glyoxylate + urea  (system)
   Genes: WP_032748336.1

urea degradation II
1. urease (UREASE-RXN), EC 3.5.1.5
   2 H+ + urea + H2O <=> 2 ammonium + CO2  (system)
   Genes: WP_014226892.1 or WP_025105909.1 or WP_032751307.1

pyrimidine nucleobases salvage I
1. uracil phosphoribosyltransferase (URACIL-PRIBOSYLTRANS-RXN), EC 2.4.2.9
   5-phospho-alpha-D-ribose 1-diphosphate + uracil => diphosphate + UMP  (system)
   Genes: WP_004123492.1

teichuronic acid biosynthesis (B. subtilis 168)
1. UDP-glucose 6-dehydrogenase;UDP-glucose dehydrogenase (UGD-RXN), EC 1.1.1.22
   UDP-alpha-D-glucose + 2 NAD+ + H2O => 2 NADH + 3 H+ + UDP-alpha-D-glucuronate  (system)
   Genes: WP_032693859.1

UDP-alpha-D-glucuronate biosynthesis (from UDP-glucose)
1. UDP-glucose 6-dehydrogenase;UDP-glucose dehydrogenase (UGD-RXN), EC 1.1.1.22
   UDP-alpha-D-glucose + 2 NAD+ + H2O => 2 NADH + 3 H+ + UDP-alpha-D-glucuronate  (system)
   Genes: WP_032693859.1

UDP-N-acetyl-alpha-D-mannosaminouronate biosynthesis
1. UDP-N-acetylglucosamine 2-epimerase;UDP-N-acetyl glucosamine 2-epimerase (UDPGLCNACEPIM-RXN), EC 5.1.3.14
   UDP-N-acetyl-alpha-D-glucosamine <=> UDP-N-acetyl-alpha-D-mannosamine  (system)
   Genes: WP_071846046.1
2. UDP-N-acetyl-D-mannosamine dehydrogenase (UDPMANNACADEHYDROG-RXN), EC 1.1.1.336
   2 NAD+ + UDP-N-acetyl-alpha-D-mannosamine + H2O => 2 NADH + 3 H+ + UDP-N-acetyl-alpha-D-mannosaminuronate  (system)
   Genes: WP_032747340.1

colanic acid building blocks biosynthesis
1. UDP-glucose 4-epimerase;UDP-galactose 4-epimerase;UDP-D-glucose/UDP-D-galactose 4-epimerase;UDP-glucose-4-epimerase (UDPGLUCEPIM-RXN), EC 5.1.3.2
   UDP-alpha-D-glucose <=> UDP-alpha-D-galactose  (system)
   Genes: WP_004130603.1

superpathway of UDP-glucose-derived O-antigen building blocks biosynthesis
1. UDP-glucose 4-epimerase;UDP-galactose 4-epimerase;UDP-D-glucose/UDP-D-galactose 4-epimerase;UDP-glucose-4-epimerase (UDPGLUCEPIM-RXN), EC 5.1.3.2
   UDP-alpha-D-glucose <=> UDP-alpha-D-galactose  (system)
   Genes: WP_004130603.1

UDP-alpha-D-galactose biosynthesis
1. UDP-glucose 4-epimerase;UDP-galactose 4-epimerase;UDP-D-glucose/UDP-D-galactose 4-epimerase;UDP-glucose-4-epimerase (UDPGLUCEPIM-RXN), EC 5.1.3.2
   UDP-alpha-D-glucose <=> UDP-alpha-D-galactose  (system)
   Genes: WP_004130603.1

mycolyl-arabinogalactan-peptidoglycan complex biosynthesis
1. UDP-glucose 4-epimerase;UDP-galactose 4-epimerase;UDP-D-glucose/UDP-D-galactose 4-epimerase;UDP-glucose-4-epimerase (UDPGLUCEPIM-RXN), EC 5.1.3.2
   UDP-alpha-D-glucose <=> UDP-alpha-D-galactose  (system)
   Genes: WP_004130603.1

L-homomethionine biosynthesis
1. methionine-oxo-acid transaminase;methionine-glutamine aminotransferase;methionine transaminase (R15-RXN), EC 2.6.1.88
   2-Oxo-carboxylates + L-methionine => Amino-Acids-20 + 4-(methylsulfanyl)-2-oxobutanoate  (system)
   Genes: WP_047724254.1

ethylene biosynthesis III (microbes)
1. methionine-oxo-acid transaminase;methionine-glutamine aminotransferase;methionine transaminase (R15-RXN), EC 2.6.1.88
   2-Oxo-carboxylates + L-methionine => Amino-Acids-20 + 4-(methylsulfanyl)-2-oxobutanoate  (system)
   Genes: WP_047724254.1
2. superoxide dismutase (SUPEROX-DISMUT-RXN), EC 1.15.1.1
   2 H+ + 2 superoxide => hydrogen peroxide + oxygen  (system)
   Genes: WP_004119475.1 or WP_004127220.1 or WP_004851476.1

dimethylsulfoniopropanoate biosynthesis III (algae)
1. methionine-oxo-acid transaminase;methionine-glutamine aminotransferase;methionine transaminase (R15-RXN), EC 2.6.1.88
   2-Oxo-carboxylates + L-methionine => Amino-Acids-20 + 4-(methylsulfanyl)-2-oxobutanoate  (system)
   Genes: WP_047724254.1

L-ascorbate biosynthesis V
1. UDP-glucuronate 4-epimerase;UDP-D-glucuronic acid 4-epimerase (UDP-GLUCURONATE-4-EPIMERASE-RXN), EC 5.1.3.6
   UDP-alpha-D-glucuronate <=> UDP-alpha-D-galacturonate  (system)
   Genes: WP_047723325.1

UDP-alpha-D-galacturonate biosynthesis I (from UDP-D-glucuronate)
1. UDP-glucuronate 4-epimerase;UDP-D-glucuronic acid 4-epimerase (UDP-GLUCURONATE-4-EPIMERASE-RXN), EC 5.1.3.6
   UDP-alpha-D-glucuronate <=> UDP-alpha-D-galacturonate  (system)
   Genes: WP_047723325.1

3-methylthiopropanoate biosynthesis
1. acireductone dioxygenase [nickel(II)-requiring];1,2-dihydroxy-5-(methylthio)pent-1-en-3-one:oxygen oxidoreductase (formate- and CO-forming) (R146-RXN), EC 1.13.11.53
   1,2-dihydroxy-5-(methylsulfanyl)pent-1-en-3-one + oxygen => carbon monoxide + 3-(methylsulfanyl)propanoate + formate + H+  (system)
   Genes: WP_004848741.1

rosmarinic acid biosynthesis I
1. L-tyrosine transaminase;tyrosine aminotransferase;L-tyrosine:2-oxoglutarate aminotransferase (TYROSINE-AMINOTRANSFERASE-RXN), EC 2.6.1.27, 2.6.1.5, 2.6.1.57
   2-oxoglutarate + L-tyrosine <=> L-glutamate + 3-(4-hydroxyphenyl)pyruvate  (system)
   Genes: WP_009653304.1 or WP_032747494.1

L-tyrosine degradation V (Stickland reaction)
1. L-tyrosine transaminase;tyrosine aminotransferase;L-tyrosine:2-oxoglutarate aminotransferase (TYROSINE-AMINOTRANSFERASE-RXN), EC 2.6.1.27, 2.6.1.5, 2.6.1.57
   2-oxoglutarate + L-tyrosine <=> L-glutamate + 3-(4-hydroxyphenyl)pyruvate  (system)
   Genes: WP_009653304.1 or WP_032747494.1

4-hydroxybenzoate biosynthesis I (eukaryotes)
1. L-tyrosine transaminase;tyrosine aminotransferase;L-tyrosine:2-oxoglutarate aminotransferase (TYROSINE-AMINOTRANSFERASE-RXN), EC 2.6.1.27, 2.6.1.5, 2.6.1.57
   2-oxoglutarate + L-tyrosine <=> L-glutamate + 3-(4-hydroxyphenyl)pyruvate  (system)
   Genes: WP_009653304.1 or WP_032747494.1

(S)-reticuline biosynthesis I
1. L-tyrosine transaminase;tyrosine aminotransferase;L-tyrosine:2-oxoglutarate aminotransferase (TYROSINE-AMINOTRANSFERASE-RXN), EC 2.6.1.27, 2.6.1.5, 2.6.1.57
   2-oxoglutarate + L-tyrosine <=> L-glutamate + 3-(4-hydroxyphenyl)pyruvate  (system)
   Genes: WP_009653304.1 or WP_032747494.1

atromentin biosynthesis
1. L-tyrosine transaminase;tyrosine aminotransferase;L-tyrosine:2-oxoglutarate aminotransferase (TYROSINE-AMINOTRANSFERASE-RXN), EC 2.6.1.27, 2.6.1.5, 2.6.1.57
   2-oxoglutarate + L-tyrosine <=> L-glutamate + 3-(4-hydroxyphenyl)pyruvate  (system)
   Genes: WP_009653304.1 or WP_032747494.1

L-tyrosine degradation IV (to 4-methylphenol)
1. L-tyrosine transaminase;tyrosine aminotransferase;L-tyrosine:2-oxoglutarate aminotransferase (TYROSINE-AMINOTRANSFERASE-RXN), EC 2.6.1.27, 2.6.1.5, 2.6.1.57
   2-oxoglutarate + L-tyrosine <=> L-glutamate + 3-(4-hydroxyphenyl)pyruvate  (system)
   Genes: WP_009653304.1 or WP_032747494.1

4-hydroxyphenylpyruvate biosynthesis
1. L-tyrosine transaminase;tyrosine aminotransferase;L-tyrosine:2-oxoglutarate aminotransferase (TYROSINE-AMINOTRANSFERASE-RXN), EC 2.6.1.27, 2.6.1.5, 2.6.1.57
   2-oxoglutarate + L-tyrosine <=> L-glutamate + 3-(4-hydroxyphenyl)pyruvate  (system)
   Genes: WP_009653304.1 or WP_032747494.1

L-tyrosine degradation I
1. L-tyrosine transaminase;tyrosine aminotransferase;L-tyrosine:2-oxoglutarate aminotransferase (TYROSINE-AMINOTRANSFERASE-RXN), EC 2.6.1.27, 2.6.1.5, 2.6.1.57
   2-oxoglutarate + L-tyrosine <=> L-glutamate + 3-(4-hydroxyphenyl)pyruvate  (system)
   Genes: WP_009653304.1 or WP_032747494.1

L-tyrosine degradation II
1. L-tyrosine transaminase;tyrosine aminotransferase;L-tyrosine:2-oxoglutarate aminotransferase (TYROSINE-AMINOTRANSFERASE-RXN), EC 2.6.1.27, 2.6.1.5, 2.6.1.57
   2-oxoglutarate + L-tyrosine <=> L-glutamate + 3-(4-hydroxyphenyl)pyruvate  (system)
   Genes: WP_009653304.1 or WP_032747494.1

pentose phosphate pathway (oxidative branch) II
1. 6-phospho-3-hexuloisomerase (R12-RXN), EC 5.3.1.27
   hexulose 6-phosphate <=> beta-D-fructofuranose 6-phosphate  (system)
   Genes: WP_047723062.1 or WP_052959012.1
2. hexulose-6-phosphate synthase;3-hexulose-6-phosphate formaldehyde lyase (R10-RXN), EC 4.1.2.43
   hexulose 6-phosphate <=> formaldehyde + D-ribulose 5-phosphate  (system)
   Genes: WP_047723062.1 or WP_052959012.1

pyoverdine I biosynthesis
1. diaminobutyrate aminotransferase;L-2,4-diaminobutyrate:2-ketoglutarate 4-aminotransferase;diaminobutyrate--2-oxoglutarate transaminase;diaminobutyratemdash2-oxoglutarate transaminase;diaminobutyrate-2-oxoglutarate transaminase;L-2,4-diaminobutyrate aminotransferase (R101-RXN), EC 2.6.1.76
   2-oxoglutarate + L-2,4-diaminobutanoate <=> L-glutamate + L-aspartate 4-semialdehyde  (system)
   Genes: WP_009652210.1

rutin degradation
1. quercetin 2,3-dioxygenase (QUERCETIN-23-DIOXYGENASE-RXN), EC 1.13.11.24
   quercetin + oxygen => 2-protocatechuoylphloroglucinolcarboxylate + carbon monoxide  (system)
   Genes: WP_014226945.1 or WP_025107853.1

sucrose degradation V (sucrose alpha-glucosidase)
1. triose phosphate isomerase;D-glyceraldehyde-3-phosphate aldose-ketose-isomerase;triosephosphate isomerase;triose-phosphate isomerase (TRIOSEPISOMERIZATION-RXN), EC 5.3.1.1
   D-glyceraldehyde 3-phosphate <=> glycerone phosphate  (system)
   Genes: tpiA [WP_004106939.1]

Methanobacterium thermoautotrophicum biosynthetic metabolism
1. pyruvate carboxylase (PYRUVATE-CARBOXYLASE-RXN), EC 6.4.1.1
   ATP + hydrogencarbonate + pyruvate => ADP + oxaloacetate + H+ + phosphate  (system)
   Genes: WP_047722872.1 or WP_047724533.1
2. phosphoenolpyruvate carboxylase (PEPCARBOX-RXN), EC 4.1.1.31
   hydrogencarbonate + phosphoenolpyruvate => oxaloacetate + phosphate  (system)
   Genes: WP_032747324.1